Path2Models BMID000000141492: Glycerolipid metabolism
Organism: Anaeromyxobacter sp. (strain K)
8 reactions and 22 genes.
The model assigns no subsystems; reactions are grouped by the KEGG pathway of their KEGG reaction, so a group may be only a fragment of its pathway. Arrows are two-way because the pipeline did not curate directions.

1. triacylglycerol acylhydrolase, EC 3.1.1.3, 3.1.1.34, 3.1.1.79
   H2O + a triacylglycerol <-> H(+) + 1,2-diacyl-sn-glycerol + fatty acid anion  (intracellular)
   Genes: MetaCyc_GHB0_2527_MONOMER
   KEGG R01369, R02250

2. ATP:1,2-diacylglycerol 3-phosphotransferase, EC 2.7.1.107
   H(+) + a 1,2-diacylglycerol-3-phosphate + ADP <-> ATP + 1,2-diacyl-sn-glycerol  (intracellular)
   Genes: AnaeK_0810 or MetaCyc_GHB0_816_MONOMER or MetaCyc_GHB0_1339_MONOMER or MetaCyc_GHB0_1833_MONOMER or MetaCyc_GHB0_2313_MONOMER or MetaCyc_GHB0_3804_MONOMER
   KEGG R02240

3. 1,2-diacyl-sn-glycerol 3-phosphate phosphohydrolase, EC 3.1.3.4, 3.1.3.81
   1,2-diacyl-sn-glycerol + phosphate <-> a 1,2-diacylglycerol-3-phosphate + H2O  (intracellular)
   Genes: AnaeK_0810
   KEGG R02239

4. acyl-CoA:1-acyl-sn-glycerol-3-phosphate 2-O-acyltransferase, EC 2.3.1.51
   a 1,2-diacylglycerol-3-phosphate + CoA <-> 1-acyl-sn-glycerol 3-phosphate + acyl-CoA  (intracellular)
   Genes: AnaeK_0265 or AnaeK_1799 or AnaeK_2263 or AnaeK_4035 or MetaCyc_GHB0_267_MONOMER or MetaCyc_GHB0_1818_MONOMER or MetaCyc_GHB0_2287_MONOMER or MetaCyc_GHB0_4094_MONOMER
   KEGG R02241

5. acyl-CoA:sn-glycerol-3-phosphate 1-O-acyltransferase, EC 2.3.1.15
   CoA + 1-acyl-sn-glycerol 3-phosphate <-> acyl-CoA + sn-glycerol 3-phosphate(2-)  (intracellular)
   Genes: AnaeK_2571 or AnaeK_2843 or AnaeK_4326 or MetaCyc_GHB0_2884_MONOMER or MetaCyc_GHB0_2603_MONOMER
   KEGG R00851

6. ATP:glycerol 3-phosphotransferase, EC 2.7.1.30
   H(+) + sn-glycerol 3-phosphate(2-) + ADP <-> ATP + alditol  (intracellular)
   Genes: AnaeK_3540 or MetaCyc_GHB0_3591_MONOMER
   KEGG R00847

7. sn-glycerol-3-phosphate phosphohydrolase, EC 3.1.3.21
   H2O + sn-glycerol 3-phosphate(2-) <-> alditol + phosphate  (intracellular)
   Genes: AnaeK_3540
   KEGG R00841

8. 1-acylglycerol acylhydrolase, EC 3.1.1.23, 3.1.1.79
   H2O + a monoacylglycerol <-> H(+) + fatty acid anion + alditol  (intracellular)
   KEGG R01351, R07293